Cardiolipin Biosynthesis CL(18:0/22:5(7Z,10Z,13Z,16Z,19Z)/22:5(4Z,7Z,10Z,13Z,16Z)/16:0) (SMP0028356, PW029233)

Organism: Homo sapiens
Category: Metabolic

Summary:
Cardiolipin (CL) is an important component of the inner mitochondrial membrane where it constitutes about 20% of the total lipid composition. It is essential for the optimal function of numerous enzymes that are involved in mitochondrial energy metabolism. (Wikipedia) Cardiolipin biosynthesis occurs mainly in the mitochondria, but there also exists an alternative synthesis route for CDP-diacylglycerol that takes place in the endoplasmic reticulum. This second route may supplement this pathway. All membrane-localized enzymes are coloured dark green in the image. First, dihydroxyacetone phosphate (or glycerone phosphate) from glycolysis is used by the cytosolic enzyme glycerol-3-phosphate dehydrogenase [NAD(+)] to synthesize sn-glycerol 3-phosphate. Second, the mitochondrial outer membrane enzyme glycerol-3-phosphate acyltransferase esterifies an acyl-group to the sn-1 position of sn-glycerol 3-phosphate to form 1-acyl-sn-glycerol 3-phosphate (lysophosphatidic acid or LPA). Third, the enzyme 1-acyl-sn-glycerol-3-phosphate acyltransferase converts LPA into phosphatidic acid (PA or 1,2-diacyl-sn-glycerol 3-phosphate) by esterifying an acyl-group to the sn-2 position of the glycerol backbone. PA is then transferred to the inner mitochondrial membrane to continue cardiolipin synthesis. Fourth, magnesium-dependent phosphatidate cytidylyltransferase catalyzes the conversion of PA into CDP-diacylglycerol. Fifth, CDP-diacylglycerol--glycerol-3-phosphate 3-phosphatidyltransferase synthesizes phosphatidylglycerophosphate (PGP). Sixth, phosphatidylglycerophosphatase and protein-tyrosine phosphatase dephosphorylates PGP to form phosphatidylglycerol (PG). Last, cardiolipin synthase catalyzes the synthesis of cardiolipin by transferring a phosphatidyl group from a second CDP-diacylglycerol to PG. It requires a divalent metal cation cofactor.

Proteins:
Phosphatidate cytidylyltransferase 2 (CDS2, O95674); Cardiolipin synthase (CRLS1, Q9UJA2); CDP-diacylglycerol--glycerol-3-phosphate 3-phosphatidyltransferase, mitochondrial (PGS1, Q32NB8); Glycerol-3-phosphate acyltransferase 1, mitochondrial (GPAM, Q9HCL2); Glycerol-3-phosphate dehydrogenase [NAD(+)], cytoplasmic (GPD1, P21695); Phosphatidylglycerophosphatase and protein-tyrosine phosphatase 1 (PTPMT1, Q8WUK0); 1-acyl-sn-glycerol-3-phosphate acyltransferase epsilon (AGPAT5, Q9NUQ2)

Metabolites:
CDP-DG(18:0/22:5(7Z,10Z,13Z,16Z,19Z)); CDP-DG(22:5(4Z,7Z,10Z,13Z,16Z)/16:0); CL(18:0/22:5(7Z,10Z,13Z,16Z,19Z)/22:5(4Z,7Z,10Z,13Z,16Z)/16:0); Clupanodonoyl-CoA; Coenzyme A; Cytidine monophosphate; Cytidine triphosphate; Dihydroxyacetone phosphate; Glycerol 3-phosphate; Hydrogen Ion; LPA(18:0/0:0); NAD; NADH; PA(18:0/22:5(7Z,10Z,13Z,16Z,19Z)); PG(18:0/22:5(7Z,10Z,13Z,16Z,19Z)); PGP(18:0/22:5(7Z,10Z,13Z,16Z,19Z)); Phosphate; Pyrophosphate; Stearoyl-CoA; Water

Steps:
1. NADH + Dihydroxyacetone phosphate + Hydrogen Ion => NAD + Glycerol 3-phosphate; catalysed by Glycerol-3-phosphate dehydrogenase [NAD(+)], cytoplasmic (GPD1)
2. Stearoyl-CoA + Glycerol 3-phosphate => Coenzyme A + LPA(18:0/0:0); catalysed by Glycerol-3-phosphate acyltransferase 1, mitochondrial (GPAM)
3. Clupanodonoyl-CoA + LPA(18:0/0:0) => Coenzyme A + PA(18:0/22:5(7Z,10Z,13Z,16Z,19Z)); catalysed by 1-acyl-sn-glycerol-3-phosphate acyltransferase epsilon (AGPAT5)
4. PA(18:0/22:5(7Z,10Z,13Z,16Z,19Z)) + Cytidine triphosphate => CDP-DG(18:0/22:5(7Z,10Z,13Z,16Z,19Z)) + Pyrophosphate; catalysed by Phosphatidate cytidylyltransferase 2 (CDS2); EC 2.7.7.41
5. CDP-DG(18:0/22:5(7Z,10Z,13Z,16Z,19Z)) + Glycerol 3-phosphate => Cytidine monophosphate + PGP(18:0/22:5(7Z,10Z,13Z,16Z,19Z)); catalysed by CDP-diacylglycerol--glycerol-3-phosphate 3-phosphatidyltransferase, mitochondrial (PGS1); EC 2.7.8.5
6. Water + PGP(18:0/22:5(7Z,10Z,13Z,16Z,19Z)) => PG(18:0/22:5(7Z,10Z,13Z,16Z,19Z)) + Phosphate; catalysed by Phosphatidylglycerophosphatase and protein-tyrosine phosphatase 1 (PTPMT1)
7. PG(18:0/22:5(7Z,10Z,13Z,16Z,19Z)) + CDP-DG(22:5(4Z,7Z,10Z,13Z,16Z)/16:0) => Cytidine monophosphate + CL(18:0/22:5(7Z,10Z,13Z,16Z,19Z)/22:5(4Z,7Z,10Z,13Z,16Z)/16:0); catalysed by Cardiolipin synthase (CRLS1)

Linked pathways:
Glycolysis via Dihydroxyacetone phosphate

References:
PMID 16678169, PMID 21173190, PMID 22409430, PMID 18238778, PMID 16460752, PMID 24549054, PMID 7772607, PMID 14702039, PMID 17974005